Organism: Bos taurus
Category: Metabolic

Reactions and transport
1. NADH + Dihydroxyacetone phosphate + Hydrogen Ion => NAD + Glycerol 3-phosphate; catalyst: Glycerol-3-phosphate dehydrogenase [NAD(+)], cytoplasmic (GPD1)
2. gamma-Linolenoyl-CoA + Glycerol 3-phosphate => Coenzyme A + LPA(18:3(6Z,9Z,12Z)/0:0); catalyst: Dihydroxyacetone phosphate acyltransferase (GNPAT)
3. Transport: LPA(18:3(6Z,9Z,12Z)/0:0) [Mitochondrial Outer Membrane] => LPA(18:3(6Z,9Z,12Z)/0:0) [Endoplasmic Reticulum Membrane]
4. Eicosanoyl-CoA + LPA(18:3(6Z,9Z,12Z)/0:0) => Coenzyme A + PA(18:3(6Z,9Z,12Z)/20:0); catalyst: 1-acyl-sn-glycerol-3-phosphate acyltransferase alpha (AGPAT1)
5. Water + PA(18:3(6Z,9Z,12Z)/20:0) => DG(18:3(6Z,9Z,12Z)/20:0/0:0) + Phosphate; catalyst: Lipin 1 (LPIN1)
6. DG(18:3(6Z,9Z,12Z)/20:0/0:0) + Osbondoyl-CoA => TG(18:3(6Z,9Z,12Z)/20:0/22:5(4Z,7Z,10Z,13Z,16Z)) + Coenzyme A; catalyst: Diacylglycerol O-acyltransferase 1 (DGAT1)

Linked pathways
Glycolysis via Dihydroxyacetone phosphate

Proteins
Glycerol-3-phosphate dehydrogenase [NAD(+)], cytoplasmic (GPD1, Q5EA88); Dihydroxyacetone phosphate acyltransferase (GNPAT, A4IF87); Lipin 1 (LPIN1, E1BPE8); Diacylglycerol O-acyltransferase 1 (DGAT1, Q8MK44); 1-acyl-sn-glycerol-3-phosphate acyltransferase alpha (AGPAT1, Q95JH2)

Metabolites
Coenzyme A; DG(18:3(6Z,9Z,12Z)/20:0/0:0); Dihydroxyacetone phosphate; Eicosanoyl-CoA; Glycerol 3-phosphate; Hydrogen Ion; LPA(18:3(6Z,9Z,12Z)/0:0); NAD; NADH; Osbondoyl-CoA; PA(18:3(6Z,9Z,12Z)/20:0); Phosphate; TG(18:3(6Z,9Z,12Z)/20:0/22:5(4Z,7Z,10Z,13Z,16Z)); Water; gamma-Linolenoyl-CoA

Description
A triglyceride (TG, triacylglycerol, TAG, or triacylglyceride) is an ester derived from glycerol and three fatty acids. Triglycerides are the main constituents of body fat in humans and other animals, as well as vegetable fat. They are also present in the blood to enable the bidirectional transference of adipose fat and blood glucose from the liver, and are a major component of human skin oils (Wikipedia). De novo biosynthesis of triglycerides is also known as the phosphatidic acid pathway, and it is mainly associated with the liver and adipose tissue. All membrane-localized enzymes are coloured dark green in the image. First, dihydroxyacetone phosphate (or glycerone phosphate) from glycolysis is used by the cytosolic enzyme glycerol-3-phosphate dehydrogenase [NAD(+)] to synthesize sn-glycerol 3-phosphate. Second, the mitochondrial outer membrane enzyme glycerol-3-phosphate acyltransferase esterifies an acyl-group to the sn-1 position of sn-glycerol 3-phosphate to form 1-acyl-sn-glycerol 3-phosphate (lysophosphatidic acid or LPA). The next three steps are localized to the endoplasmic reticulum membrane. The enzyme 1-acyl-sn-glycerol-3-phosphate acyltransferase converts LPA into phosphatidic acid (1,2-diacyl-sn-glycerol 3-phosphate) by esterifying an acyl-group to the sn-2 position of the glycerol backbone. Next, magnesium-dependent phosphatidate phosphatase catalyzes the conversion of phosphatidic acid into diacylglycerol. Last, the enzyme diacylglycerol O-acyltransferase synthesizes triacylglycerol from diacylglycerol and a fatty acyl-CoA.

Pathway: De Novo Triacylglycerol Biosynthesis TG(18:3(6Z,9Z,12Z)/20:0/22:5(4Z,7Z,10Z,13Z,16Z)) (SMP0075680, PW076696)